One subsystem of AGORA2 Staphylococcus aureus subsp aureus 65 1322, a genome-scale metabolic model of Staphylococcus aureus subsp aureus 65 1322, version 2.01: 21 reactions and 22 genes.

1. aspartate kinase, irreversible
   L-aspartate + ATP -> 4-Phospho-L-aspartate + ADP  (cytosol)
   Genes: 585145.3.2308.peg or 585145.3.2371.peg

2. aspartate-semialdehyde dehydrogenase, EC 1.2.1.11
   L-Aspartate 4-semialdehyde + NADP+ + phosphate <-> 4-Phospho-L-aspartate + H+ + NADPH  (cytosol)
   Genes: 585145.3.2372_2.peg

3. choline dehydrogenase, EC 1.1.1.-, 1.1.1.1
   Choline + NAD+ -> betaine aldehyde + H+ + NADH  (cytosol)
   Genes: SABG_RS08630

4. betaine-aldehyde dehydrogenase, EC 1.2.1.8
   betaine aldehyde + H2O + NAD+ -> glycine betaine + 2 H+ + NADH  (cytosol)
   Genes: SABG_RS08635

5. betaine-aldehyde dehydrogenase, EC 1.2.1.8
   betaine aldehyde + H2O + NADP+ -> glycine betaine + 2 H+ + NADPH  (cytosol)
   Genes: SABG_RS08635

6. glycerate dehydrogenase, EC 1.1.1.29
   H+ + 3-hydroxypyruvate + NADH <-> D-glycerate + NAD+  (cytosol)
   Genes: SABG_RS07150 or SABG_RS12955

7. Glycerate dehydrogenase (NADP), EC 1.1.1.79, 1.1.1.81
   H+ + 3-hydroxypyruvate + NADPH <-> D-glycerate + NADP+  (cytosol)
   Genes: SABG_RS07150 or SABG_RS12955

8. homoserine dehydrogenase (NADH), EC 1.1.1.3
   L-homoserine + NAD+ <-> L-Aspartate 4-semialdehyde + H+ + NADH  (cytosol)
   Genes: 585145.3.2309.peg

9. homoserine dehydrogenase (NADPH), EC 1.1.1.3
   L-homoserine + NADP+ <-> L-Aspartate 4-semialdehyde + H+ + NADPH  (cytosol)
   Genes: 585145.3.2309.peg

10. homoserine kinase, EC 2.7.1.39
   ATP + L-homoserine -> ADP + H+ + O-phosphonato-L-homoserine(2-)  (cytosol)
   Genes: 585145.3.2311_6.peg

11. Threonine Synthase, EC 4.2.3.1
   H2O + O-phosphonato-L-homoserine(2-) -> phosphate + L-threonine  (cytosol)
   Genes: 585145.3.2310.peg

12. Threonine aldolase
   L-threonine -> Acetaldehyde + Glycine  (cytosol)
   Genes: 585145.3.2297.peg

13. glycine-cleavage complex, EC 1.4.4.2
   Glycine + H+ + Lipoylprotein -> S-Aminomethyldihydrolipoylprotein + CO2  (cytosol)
   Genes: SABG_RS16250 or SABG_RS16255

14. glycine cleavage complex, EC 2.1.2.10
   S-Aminomethyldihydrolipoylprotein + 5,6,7,8-Tetrahydrofolate -> Dihydrolipolprotein + 5,10-Methylenetetrahydrofolate + Ammonium  (cytosol)
   Genes: SABG_RS12720 and SABG_RS16260

15. glycine-cleavage complex, EC 1.8.1.4
   Dihydrolipolprotein + NAD+ -> H+ + Lipoylprotein + NADH  (cytosol)
   Genes: (unknown gene and SABG_RS12720) or (SABG_RS12720 and SABG_RS16250 and SABG_RS16255)

16. Glycine Hydroxymethyltransferase, Reversible, EC 2.1.2.1
   L-serine + 5,6,7,8-Tetrahydrofolate <-> Glycine + H2O + 5,10-Methylenetetrahydrofolate  (cytosol)
   Genes: 585145.3.2662.peg

17. glycine C-acetyltransferase irreversible
   Acetyl-CoA + Glycine -> L-2-amino-3-oxobutanoic acid + CoA  (cytosol)
   Genes: 585145.3.1053_4.peg

18. L-threonine dehydrogenase, EC 1.1.1.103
   NAD+ + L-threonine -> L-2-amino-3-oxobutanoic acid + H+ + NADH  (cytosol)
   Genes: 585145.3.1056.peg

19. L-Threonine Deaminase, EC 4.3.1.19
   L-threonine -> 2-Oxobutanoate + Ammonium  (cytosol)
   Genes: 585145.3.1637_2.peg or 585145.3.2609_3.peg

20. Phosphoserine Transaminase, EC 2.6.1.52
   3-phosphonatooxypyruvate(3-) + L-glutamate -> 2-Oxoglutarate + O-Phospho-L-serine  (cytosol)
   Genes: 585145.3.1984_3.peg

21. Phosphoserine Phosphatase (L-Serine), EC 3.1.3.3
   H2O + O-Phospho-L-serine -> phosphate + L-serine  (cytosol)
   Genes: 585145.3.1986_4.peg

Subsystem: Glycine, serine, alanine, and threonine metabolism